One subsystem of Chlamydomonas_reinhardtii_SEED_model (Fxe/biomodels), a genome-scale metabolic model of Chlamydomonas reinhardtii: 15 reactions and 28 genes.
The model file names no subsystems; reactions are grouped by the subsystem or pathway that their identifiers have in BiGG, VMH, KEGG or MetaCyc, so a group may be only a fragment of its pathway.

1. FAD nucleotidohydrolase, EC 3.6.1.18, 3.6.1.9
   H2O + FAD -> AMP + FMN + 2 H+  (cytosol_0)
   Genes: Cre06.g285200.t1.1_CDS or Cre06.g285200.t1.1

2. ATP:FMN adenylyltransferase, EC 2.7.7.2
   ATP + FMN <-> PPi + FAD  (cytosol_0)
   Genes: Cre13.g592500.t1.1_CDS or Cre13.g592500.t1.1

3. Riboflavin-5-phosphate phosphohydrolase (acid optimum), EC 3.1.3.-, 3.1.3.102, 3.1.3.2
   H2O + FMN <-> Phosphate + Riboflavin  (cytosol_0)
   Genes: Cre13.g563200.t1.1_CDS or Cre13.g563200.t1.1

4. ATP:riboflavin 5'-phosphotransferase, EC 2.7.1.26
   ATP + Riboflavin -> ADP + FMN + H+  (cytosol_0)
   Genes: Cre01.g025250.t1.1 or Cre06.g311600.t1.2 or Cre13.g607600.t1.1_CDS or Cre01.g025250.t1.1_CDS or Cre13.g607600.t1.1 or Cre06.g311600.t1.2_CDS

5. FAD nucleotidohydrolase, EC 3.6.1.18, 3.6.1.9
   H2O + FAD -> AMP + FMN + 2 H+  (stroma_0)
   Genes: Cre06.g285200.t1.1 or Cre06.g285200.t1.1_CDS

6. ATP:FMN adenylyltransferase, EC 2.7.7.2
   ATP + FMN <-> PPi + FAD  (stroma_0)
   Genes: Cre13.g607600.t1.1 or Cre13.g607600.t1.1_CDS

7. Riboflavin-5-phosphate phosphohydrolase (acid optimum), EC 3.1.3.-, 3.1.3.102, 3.1.3.2
   H2O + FMN <-> Phosphate + Riboflavin  (stroma_0)
   Genes: Cre13.g563200.t1.1 or Cre13.g563200.t1.1_CDS

8. ATP:riboflavin 5'-phosphotransferase, EC 2.7.1.26
   ATP + Riboflavin -> ADP + FMN + H+  (stroma_0)
   Genes: Cre13.g607600.t1.1_CDS or Cre01.g025250.t1.1 or Cre06.g311600.t1.2 or Cre06.g311600.t1.2_CDS or Cre01.g025250.t1.1_CDS or Cre13.g607600.t1.1

9. GTP 7 8 8 9 dihydrolase diphosphate forming d0, EC 3.5.4.25
   3 H2O + GTP -> PPi + Formate + 3 H+ + 2,5-Diamino-6-(5'-phosphoribosylamino)-4-pyrimidineone  (stroma_0)
   Genes: Cre06.g286850.t1.1 or Cre06.g286850.t1.1_CDS or Cre09.g393900.t2.1_CDS or Cre09.g393900.t1.2 or Cre09.g393900.t2.1 or Cre14.g620350.t1.2 or Cre09.g393900.t1.2_CDS or Cre14.g620350.t1.2_CDS

10. 2 5 Diamino 6 hydroxy 4 5 phosphoribosylamino pyrimidine 2 aminohydrolase d0, EC 3.5.4.26
   H2O + H+ + 2,5-Diamino-6-(5'-phosphoribosylamino)-4-pyrimidineone -> NH3 + 5-Amino-6--5-phosphoribosylaminouracil  (stroma_0)
   Genes: Cre12.g555951.t1.1 or Cre12.g555951.t1.1_CDS or Cre17.g728950.t1.1_CDS or Cre17.g728950.t1.1

11. 5-amino-6-(5-phosphoribitylamino)uracil:NADP+ 1'-oxidoreductase, EC 1.1.1.193
   NADP + 5-Amino-6--5-phosphoribitylaminouracil <-> NADPH + H+ + 5-Amino-6--5-phosphoribosylaminouracil  (stroma_0)
   Genes: Cre17.g728950.t1.1 or Cre17.g728950.t1.1_CDS or Cre12.g555951.t1.1_CDS or Cre12.g555951.t1.1

12. pyrimidine phosphatase, EC 3.1.3.-, 3.1.3.104
   H2O + 5-Amino-6--5-phosphoribitylaminouracil <-> Phosphate + 4--1-D-Ribitylamino-5-aminouracil  (stroma_0)
   Genes: unknown gene

13. 5 amino 6 D ribitylaminouracil butanedionetransferase d0, EC 2.5.1.78
   4--1-D-Ribitylamino-5-aminouracil + 3-4-dihydroxy-2-butanone4-phosphate <-> 2 H2O + Phosphate + H+ + 6-7-Dimethyl-8--1-D-ribityllumazine  (stroma_0)
   Genes: Cre02.g088850.t1.2 or Cre02.g088850.t1.2_CDS

14. 6 7 Dimethyl 8 1 D ribityllumazine 6 7 dimethyl 8 1 D ribityllumazine 2 3 butanediyltransferase d0, EC 2.5.1.9
   H+ + 2 6-7-Dimethyl-8--1-D-ribityllumazine -> Riboflavin + 4--1-D-Ribitylamino-5-aminouracil  (stroma_0)
   Genes: Cre06.g296600.t1.2_CDS or Cre06.g296600.t1.2

15. D ribulose 5 phosphate formate lyase L 3 4 dihydroxybutan 2 one 4 phosphate forming d0, EC 4.1.99.12
   D-Ribulose5-phosphate -> Formate + H+ + 3-4-dihydroxy-2-butanone4-phosphate  (stroma_0)
   Genes: Cre09.g393900.t1.2_CDS or Cre14.g620350.t1.2 or Cre09.g393900.t1.2 or Cre09.g393900.t2.1 or Cre14.g620350.t1.2_CDS or Cre09.g393900.t2.1_CDS

Genes: Cre06.g296600.t1.2_CDS, Cre06.g296600.t1.2, Cre06.g285200.t1.1_CDS, Cre06.g285200.t1.1, Cre13.g592500.t1.1_CDS, Cre13.g592500.t1.1, Cre13.g607600.t1.1, Cre13.g607600.t1.1_CDS, Cre06.g286850.t1.1, Cre06.g286850.t1.1_CDS, Cre09.g393900.t2.1_CDS, Cre09.g393900.t1.2, Cre09.g393900.t2.1, Cre14.g620350.t1.2, Cre09.g393900.t1.2_CDS, Cre14.g620350.t1.2_CDS, Cre13.g563200.t1.1_CDS, Cre13.g563200.t1.1, Cre01.g025250.t1.1, Cre06.g311600.t1.2, Cre01.g025250.t1.1_CDS, Cre06.g311600.t1.2_CDS, Cre17.g728950.t1.1, Cre17.g728950.t1.1_CDS, Cre12.g555951.t1.1_CDS, Cre12.g555951.t1.1, Cre02.g088850.t1.2, Cre02.g088850.t1.2_CDS

Subsystem: Riboflavin metabolism